One subsystem of Generated by homology with MetaCyc database (JunGeng/Microbiota-D3), a genome-scale metabolic model of Anaerostipes caccae L1-92: 4 reactions and 5 genes.

reaction | equation | compartment | EC | gene rule | PMID
glucose-1-phosphate thymidylyltransferase;dTDP-glucose pyrophosphorylase | alpha-D-glucopyranose 1-phosphate + H+ + dTTP -> dTDP-alpha-D-glucose + diphosphate | system | 2.7.7.24 | WP_006566847.1 or WP_006568204.1 | -
dTDP-glucose 4,6-dehydratase;dTDP-D-glucose 4,6-dehydratase;dTDP-glucose-4,6-dehydratase | dTDP-alpha-D-glucose -> dTDP-4-dehydro-6-deoxy-alpha-D-glucopyranose + H2O | system | 4.2.1.46 | WP_006568205.1 | -
dTDP-4-dehydro-6-deoxy-alpha-D-glucose 3,5-epimerase;dTDP-4-dehydrorhamnose 3,5-epimerase;dTDP-4-keto-6-deoxyglucose 3,5-epimerase;dTDP-4-dehydro-6-deoxy-glucose-3,5-epimerase;dTDP-alpha-L-rhamnose synthase | dTDP-4-dehydro-6-deoxy-alpha-D-glucopyranose -> dTDP-4-dehydro-beta-L-rhamnose | system | 5.1.3.13 | rfbC [WP_006568207.1] | -
dTDP-4-dehydrorhamnose reductase;dTDP-alpha-L-rhamnose synthase | dTDP-beta-L-rhamnose + NADP+ <-> dTDP-4-dehydro-beta-L-rhamnose + NADPH + H+ | system | 1.1.1.133 | WP_006568206.1 | -

Genes: WP_006566847.1, WP_006568204.1, WP_006568205.1, WP_006568206.1, rfbC

Subsystem: dTDP-L-rhamnose biosynthesis